iCN718 strain model 470.2917: Alanine and aspartate metabolism
Organism: Acinetobacter baumannii strain 470.2917
8 reactions and 10 genes.

- L-Alanine + ATP C10H12N5O13P3 + TRNA(Ala) ⇌ L-Alanyl-tRNA(Ala) + AMP C10H12N5O7P + Diphosphate in the cytosol. Alanyl-tRNA synthetase (EC 6.1.1.7), encoded by ABAYE2595.
- D-Aspartate ⇌ L-Aspartate in the cytosol. Aspartate racemase (EC 5.1.1.13), encoded by ABAYE1354.
- 2-Oxoglutarate + L-Aspartate ⇌ L-Glutamate + Oxaloacetate in the cytosol. Aspartate transaminase (EC 2.6.1.1), encoded by ABAYE0951.
- L-Aspartyl-tRNA(Asn) + ATP C10H12N5O13P3 + L-Glutamine + H2O ⇌ ADP C10H12N5O10P2 + L-Asparaginyl-tRNA(Asn) + L-Glutamate + H+ + Phosphate in the cytosol. Aspartyl-tRNA(Asn) amidotransferase (EC 6.3.5.6), encoded by gatB and ABAYE0698 and ABAYE0699.
- L-Aspartate + ATP C10H12N5O13P3 + TRNA(Asp) → AMP C10H12N5O7P + L-Aspartyl-tRNA(Asp) + Diphosphate in the cytosol. Aspartyl-tRNA synthetase (EC 6.1.1.12, 6.1.1.23), encoded by ABAYE0588.
- L-Aspartate + ATP C10H12N5O13P3 + L-Glutamine + H2O → AMP C10H12N5O7P + L-Asparagine + L-Glutamate + H+ + Diphosphate in the cytosol. Asparagine synthase (glutamine-hydrolysing) (EC 6.3.5.4), no gene assigned.
- L-Asparagine + H2O → L-Aspartate + Ammonium in the cytosol. L-asparaginase (EC 3.5.1.1, 3.5.1.38, 3.5.5.4), encoded by ABAYE3351 or ABAYE2188.
- L-Carnosine + H2O → Beta-Alanine + L-Histidine in the cytosol. Nalpha-(beta-alanyl)-L-histidine hydrolase IR, encoded by ABAYE1209.

Genes: ABAYE0951, ABAYE0588, ABAYE2595, ABAYE3351, ABAYE2188, ABAYE1354, gatB, ABAYE0698, ABAYE0699, ABAYE1209